# Phosphatidylethanolamine Biosynthesis PE(20:4(8Z,11Z,14Z,17Z)/22:1(13Z)) (SMP0015598, PW016470)

Organism: Homo sapiens
Category: Metabolite Pathway / Metabolic

## Summary
Phosphatidylethanolamines (PE) are a class of phospholipids that incorporate a phosphoric acid headgroup into a diacylglycerol backbone. They are the second most abundant phospholipid in eukaryotic cell membranes, and contrary to phosphatidylcholine, it is concentrated with phosphatidylserine in the cell membrane's inner leaflet. In Homo sapiens, there exist two phosphatidylethanolamine biosynthesis pathways. In the visualization, all enzymes that are dark green in colour are membrane-localized. The first pathway synthesizes phosphatidylethanolamine from ethanolamine via the Kennedy pathway. First, the cytosol-localized enzyme choline/ethanolamine kinase catalyzes the conversion of choline into phosphocholine. Second, choline-phosphate cytidylyltransferase, localized to the endoplasmic reticulum membrane, catalyzes the conversion of phosphocholine to CDP-choline. Last, choline/ethanolaminephosphotransferase catalyzes phosphatidylcholine biosynthesis from CDP-choline. It requires either magnesium or manganese ions as cofactors. Phosphatidylethanolamine is also synthesized from phosphatidylserine at the mitochondrial inner membrane by phosphatidylserine decarboxylase. Phosphatidylserine, itself, is synthesized using a base-exchange reaction with phosphatidylcholine. This reaction is catalyzed by phosphatidylserine synthase which is located in the endoplasmic reticulum membrane.

## Reactions
1. Ethanolamine + Adenosine triphosphate => Adenosine diphosphate + Hydrogen Ion + O-Phosphoethanolamine; catalysed by Choline kinase alpha (CHKA); EC 2.7.1.82
2. Cytidine triphosphate + O-Phosphoethanolamine => CDP-Ethanolamine + Pyrophosphate; catalysed by Ethanolamine-phosphate cytidylyltransferase (PCYT2); EC 2.7.7.14
3. CDP-Ethanolamine + DG(20:4(8Z,11Z,14Z,17Z)/22:1(13Z)/0:0) => Cytidine monophosphate + PE(20:4(8Z,11Z,14Z,17Z)/22:1(13Z)); catalysed by Choline/ethanolaminephosphotransferase 1 (CEPT1)
4. L-Serine + PC(20:4(8Z,11Z,14Z,17Z)/22:1(13Z)) => Choline + PS(20:4(8Z,11Z,14Z,17Z)/22:1(13Z)); catalysed by Phosphatidylserine synthase 1 (PTDSS1); EC 2.7.8.-
5. PS(20:4(8Z,11Z,14Z,17Z)/22:1(13Z)) => PE(20:4(8Z,11Z,14Z,17Z)/22:1(13Z)) + Carbon dioxide; catalysed by Phosphatidylserine decarboxylase proenzyme (PISD)

## Linked pathways
Phosphatidylcholine Biosynthesis via PC(20:4(8Z,11Z,14Z,17Z)/22:1(13Z))

## Proteins
Phosphatidylserine synthase 1 (PTDSS1, P48651); Phosphatidylserine decarboxylase proenzyme (PISD, Q9UG56); Ethanolamine-phosphate cytidylyltransferase (PCYT2, Q99447); Choline/ethanolaminephosphotransferase 1 (CEPT1, Q9Y6K0); Choline kinase alpha (CHKA, P35790)

## Metabolites
Adenosine diphosphate; Adenosine triphosphate; CDP-Ethanolamine; Carbon dioxide; Choline; Cytidine monophosphate; Cytidine triphosphate; DG(20:4(8Z,11Z,14Z,17Z)/22:1(13Z)/0:0); Ethanolamine; Hydrogen Ion; L-Serine; O-Phosphoethanolamine; PC(20:4(8Z,11Z,14Z,17Z)/22:1(13Z)); PE(20:4(8Z,11Z,14Z,17Z)/22:1(13Z)); PS(20:4(8Z,11Z,14Z,17Z)/22:1(13Z)); Pyrophosphate

## References
PMID 22791820, PMID 10893425, PMID 19915674, PMID 1618328, PMID 16554811, PMID 15489334, PMID 9083101, PMID 14702039